AGORA2 Streptococcus pneumoniae BS397: Ubiquinone and other terpenoid-quinone biosynthesis
Organism: Streptococcus pneumoniae BS397
18 reactions and 1 gene.

1. Chorismate pyruvate lyase (CHRPL), EC 4.1.3.40
   chorismate => 4-hydroxybenzoate + Pyruvate  (cytosol)
   MetaNetX MNXR1161

2. Hydroxybenzoate octaprenyltransferase (HBZOPT), EC 2.5.1.39
   4-hydroxybenzoate + all-trans-Octaprenyl diphosphate => 3-Octaprenyl-4-hydroxybenzoate + Diphosphate  (cytosol)
   MetaNetX MNXR55621

3. Octaprenyl-hydroxybenzoate decarboxylase (OPHBDC), EC 4.1.1.-
   3-Octaprenyl-4-hydroxybenzoate + H+ => 2-Octaprenylphenol + CO2  (cytosol)
   MetaNetX MNXR3978

4. 2-Octaprenylphenol hydroxylase (anaerobic) (OPHHX3)
   2-Octaprenylphenol + 2 ATP + 3 H2O + NAD+ => 2-Octaprenyl-6-hydroxyphenol + 2 ADP + 3 H+ + NADH + 2 phosphate  (cytosol)
   MetaNetX MNXR3981

5. 2-octaprenyl-6-hydroxyphenol methylase (OHPHM), EC 2.1.1.222, 2.1.1.64
   2-Octaprenyl-6-hydroxyphenol + S-Adenosyl-L-methionine => 2-Octaprenyl-6-methoxyphenol + S-Adenosyl-L-homocysteine + H+  (cytosol)
   MetaNetX MNXR3953

6. 2-octaprenyl-6-methoxyphenol hydroxylase (anaerobic) (OMPHHX3), EC 1.14.13.-
   2-Octaprenyl-6-methoxyphenol + 2 ATP + 3 H2O + NAD+ => 2-Octaprenyl-6-methoxy-1,4-benzoquinol + 2 ADP + 3 H+ + NADH + 2 phosphate  (cytosol)

7. 2-Octaprenyl-6-methoxy-benzoquinol methylase (OMBZLM), EC 2.1.1.201
   2-Octaprenyl-6-methoxy-1,4-benzoquinol + S-Adenosyl-L-methionine => 2-Octaprenyl-3-methyl-6-methoxy- 1,4-benzoquinol + S-Adenosyl-L-homocysteine + H+  (cytosol)
   MetaNetX MNXR69584

8. 2-Octaprenyl-3-methyl-6-methoxy-1,4-benzoquinol hydroxylase (anaerobic) (OMMBLHX3), EC 1.14.13.-
   2-Octaprenyl-3-methyl-6-methoxy- 1,4-benzoquinol + 2 ATP + 3 H2O + NAD+ => 2-Octaprenyl-3-methyl-5-hydroxy-6-methoxy-1,4-benzoquinol + 2 ADP + 3 H+ + NADH + 2 phosphate  (cytosol)
   MetaNetX MNXR69587

9. 3-Dimethylubiquinonol 3-methyltransferase (DMQMT), EC 2.1.1.64
   2-Octaprenyl-3-methyl-5-hydroxy-6-methoxy-1,4-benzoquinol + S-Adenosyl-L-methionine => S-Adenosyl-L-homocysteine + H+ + Ubiquinol-8  (cytosol)
   MetaNetX MNXR1632

10. S-adenosylmethione:2-demthylmenaquinone methyltransferase (menaquinone 7), reversed (AMMQT7rev), EC 2.1.1.163
   S-Adenosyl-L-homocysteine + H+ + Menaquinone 7 => 2-Demethylmenaquinone 7 + S-Adenosyl-L-methionine  (cytosol)
   MetaNetX MNXR81103

11. 1,4-dihydroxy-2-naphthoate polyprenyltransferase (DHNAOT7), EC 2.5.1.74
   2-Demethylmenaquinone 7 + CO2 + NADH + Diphosphate => 1,4-Dihydroxy-2-naphthoate + all-trans-Heptaprenyl diphosphate + NAD+  (cytosol)
   MetaNetX MNXR79883

12. 1,4-dihydroxy-2-naphthoate octaprenyltransferase (DHNAOT4), EC 2.5.1.74
   1,4-Dihydroxy-2-naphthoate + H+ + all-trans-Octaprenyl diphosphate => 2-Demethylmenaquinol 8 + CO2 + Diphosphate  (cytosol)
   MetaNetX MNXR55224

13. S-adenosylmethione:2-demthylmenaquinone methyltransferase (menaquinone 8) (AMMQT8r)
   2-Demethylmenaquinone 8 + S-Adenosyl-L-methionine <=> S-Adenosyl-L-homocysteine + H+ + Menaquinone 8  (cytosol)
   Genes: 512767.4.1904.peg
   MetaNetX MNXR68360

14. 2 succinyl 6 hydroxy 2 4 cyclohexadiene 1 carboxylate synthase (2S6HCC), EC 4.2.99.20, 2.2.1.9
   2-Oxoglutarate + H+ + Isochorismate <=> 2-Succinyl-6-hydroxy-2,4-cyclohexadiene-1-carboxylate + CO2 + Pyruvate  (cytosol)
   MetaNetX MNXR27537

15. O-succinylbenzoate-CoA synthase (SUCBZS), EC 4.2.1.-
   2-Succinyl-6-hydroxy-2,4-cyclohexadiene-1-carboxylate => H2O + o-Succinylbenzoate  (cytosol)
   MetaNetX MNXR4945

16. o-succinylbenzoate-CoA ligase (SUCBZL), EC 6.2.1.26
   ATP + CoA + o-Succinylbenzoate => AMP + Diphosphate + O-Succinylbenzoyl-CoA  (cytosol)
   MetaNetX MNXR4944

17. naphthoate synthase (NPHS), EC 4.1.3.36
   O-Succinylbenzoyl-CoA => CoA + 1,4-Dihydroxy-2-naphthoate  (cytosol)
   MetaNetX MNXR3857

18. isochorismate synthase (ICHORS), EC 5.4.99.6
   chorismate <=> Isochorismate  (cytosol)
   MetaNetX MNXR3070